A KEGG organism pathway
Organism: Streptococcus pneumoniae 670-6B (serotype 6B) (Prokaryotes > Bacteria > Bacilli > Streptococcus)
Derived from the reference map by orthology, which does not show that the pathway is active here.

Genes:
- SP670_2234: 5,10-methenyltetrahydrofolate synthetase [K01934; EC 6.3.3.2]
- folA (SP670_1656): dihydrofolate reductase [K00287; EC 1.5.1.3]
- glyA (SP670_1297): serine hydroxymethyltransferase [K00600; EC 2.1.2.1]
- thyA (SP670_0728): thymidylate synthase [K00560; EC 2.1.1.45]

This pathway is Folate transport and metabolism - Streptococcus pneumoniae 670-6B (serotype 6B).
KEGG pathway snb04981
Class: Organismal Systems > Digestive system
